One subsystem of 2702.172 (emmamglass/bacterialvaginosis_interactions), a genome-scale metabolic model of Gardnerella vaginalis: 7 reactions and 9 genes.
The model file names no subsystems; reactions are grouped by the subsystem or pathway that their identifiers have in BiGG, VMH, KEGG or MetaCyc, so a group may be only a fragment of its pathway.
Identifiers like goq:ACH46_11765 are KEGG genes, often of other species, which seem to stand in for this genome's matching genes.

- Glycerol-3-phosphate + H2O → Glycerol + Phosphate in the cytosol. Sn-Glycerol-3-Phosphate Phosphohydrolase (EC 3.1.3.21), encoded by goq:ACH46_11765 or gvh:HMPREF9231_0959.
- 2,3-Di-O-acyl-1-O-(6-O-alpha-D-galactosyl-beta-D-galactosyl)-D- glycerol + H2O ⇌ MGDG + alpha-D-Galactose in the cytosol. Digalactosyl-diacylglycerol galactohydrolase (EC 3.2.1.22), encoded by bcor:BCOR_0138.
- Triglyceride + H2O ⇌ 1,2-Diacyl-sn-glycerol + Fatty acid + H+ in the cytosol. Triacylglycerol acylhydrolase (EC 3.1.1.3), encoded by pbw:D172_005850.
- Diglucosyl-diacylglycerol + Phosphatidylglycerol ⇌ Glycerophosphoglycoglycerolipid + 1,2-Diacyl-sn-glycerol in the cytosol. Phosphatidylglycerol:Membrane-Derived-Oligosaccharide-D-Glucose Glycerophosphotransferase (EC 2.7.8.20), encoded by ctet:BN906_02139.
- UDP-glucose + 1,2-Diacyl-sn-glycerol ⇌ Glcbeta1->3acyl2Gro + UDP in the cytosol. UDPglucose:1,2-diacylglycerol 3-D-glucosyltransferase (EC 2.4.1.157, 2.4.1.336), encoded by gvg:HMPREF0421_20434 or mpz:Marpi_0366.
- ATP + 1,2-Diacyl-sn-glycerol ⇌ 1,2-diacyl-sn-glycerol 3-phosphate + ADP + H+ in the cytosol. ATP:1,2-diacylglycerol 3-phosphotransferase (EC 2.7.1.107), encoded by bdn:BBDE_0462 or apr:Apre_0330.
- H2O + 1,2-Diacyl-sn-glycerol ⇌ Glyceride + Carboxylic acid + H+ in the cytosol. Diacylglycerol Acylhydrolase (EC 3.1.1.3, 3.1.1.79), encoded by pbw:D172_005850.

Subsystem: Glycerolipid metabolism